# Biosynthesis of secondary metabolites - Streptococcus gordonii (part 2 of 2)
KEGG pathway sgo01110
Organism: Streptococcus gordonii (Prokaryotes > Bacteria > Bacilli > Streptococcus)
Projected from a reference pathway through KEGG orthologs, so not all of it need apply to this organism.

Further reactions:
  Dimethylallyl diphosphate <=> tRNA containing 6-isopentenyladenosine. Dimethylallyl diphosphate + tRNA adenine <=> Diphosphate + tRNA containing 6-isopentenyladenosine (R01122, EC 2.5.1.75). Catalysed by tRNA dimethylallyltransferase: miaA (SGO_0992).
  Menaquinone <=> Menaquinol. Menaquinone + H+ + NADH <=> Menaquinol + NAD+ (R02964, EC 1.6.5.2). Catalysed by NAD(P)H dehydrogenase (quinone): SGO_2084.
  Phylloquinol <=> Phylloquinone. Phylloquinone + NADH + H+ <=> Phylloquinol + NAD+ (R03816, EC 1.6.5.2). Catalysed by NAD(P)H dehydrogenase (quinone): SGO_2084.
  (S)-2-Acetolactate <=> (R)-Acetoin. (S)-2-Acetolactate <=> (R)-Acetoin + CO2 (R02948, EC 4.1.1.5). Catalysed by acetolactate decarboxylase: budA (SGO_0853).
  Diacetyl <=> (S)-Acetoin. Diacetyl + NADH + H+ <=> (S)-Acetoin + NAD+ (R09078, EC 1.1.1.304). Catalysed by meso-butanediol dehydrogenase / (S,S)-butanediol dehydrogenase / diacetyl reductase: butA (SGO_1096).
  L-Valine <=> 3-Methyl-2-oxobutanoic acid. L-Valine + Pyruvate <=> 3-Methyl-2-oxobutanoic acid + L-Alanine (R01215, EC 2.6.1.66). Catalysed by alanine-synthesizing transaminase: SGO_0429.
  2-Oxoglutarate <=> Succinyl-CoA. 2-Oxoglutarate + CoA + NAD+ <=> Succinyl-CoA + CO2 + NADH + H+ (R08549, EC 1.2.1.105). Catalysed by dihydrolipoyl dehydrogenase: SGO_1130.
  L-Glutamate <=> L-Glutamyl 5-phosphate. ATP + L-Glutamate <=> ADP + L-Glutamyl 5-phosphate (R00239, EC 2.7.2.11). Catalysed by glutamate 5-kinase: proB (SGO_1097).
  L-Glutamate <=> N-Acetyl-L-glutamate. Acetyl-CoA + L-Glutamate <=> CoA + N-Acetyl-L-glutamate (R00259, EC 2.3.1.1). Catalysed by glutamate N-acetyltransferase / amino-acid N-acetyltransferase: argJ (SGO_1568).
  N-Acetyl-L-glutamate <=> N-Acetyl-L-glutamate 5-phosphate. ATP + N-Acetyl-L-glutamate <=> ADP + N-Acetyl-L-glutamate 5-phosphate (R02649, EC 2.7.2.8). Catalysed by acetylglutamate kinase: argB (SGO_1567).
  3-Phospho-D-glycerate <=> 3-Phospho-D-glyceroyl phosphate. ATP + 3-Phospho-D-glycerate <=> ADP + 3-Phospho-D-glyceroyl phosphate (R01512, EC 2.7.2.3). Catalysed by phosphoglycerate kinase: pgk (SGO_0209).
  L-Serine <=> Pyruvate. L-Serine <=> Pyruvate + Ammonia (R00220, EC 4.3.1.17, 4.3.1.19). Catalysed by L-serine dehydratase: sdhA (SGO_0019), sdhB (SGO_0020); threonine dehydratase: ilvA (SGO_0529).
  L-Serine <=> O-Phospho-L-serine. O-Phospho-L-serine + H2O <=> L-Serine + Orthophosphate (R00582, EC 3.1.3.3). Catalysed by phosphoserine phosphatase: serB (SGO_1430).
  L-Cystathionine <=> L-Homocysteine. L-Cystathionine + H2O <=> L-Homocysteine + Ammonia + Pyruvate (R01286, EC 4.4.1.13). Catalysed by cysteine-S-conjugate beta-lyase: SGO_1635.
  2-(2'-Methylthio)ethylmalic acid <=> 3-(2'-Methylthio)ethylmalic acid (R08620, EC 4.2.1.170). Catalysed by 3-isopropylmalate/(R)-2-methylmalate dehydratase large subunit: leuC.
  2-Oxo-5-methylthiopentanoic acid <=> Homomethionine. 2-Oxo-5-methylthiopentanoic acid + L-Amino acid <=> Homomethionine + 2-Oxo acid (R08622, EC 2.6.1.-). Catalysed by branched-chain amino acid aminotransferase: ilvE.
  L-Homocysteine <=> L-Methionine. 5-Methyltetrahydropteroyltri-L-glutamate + L-Homocysteine <=> Tetrahydropteroyltri-L-glutamate + L-Methionine (R04405, EC 2.1.1.14). Catalysed by 5-methyltetrahydropteroyltriglutamate--homocysteine methyltransferase: metE (SGO_0310).
  D-Glycerate <=> 2-Phospho-D-glycerate. D-Glycerate + ATP <=> 2-Phospho-D-glycerate + ADP (R08572, EC 2.7.1.165). Catalysed by glycerate 2-kinase: SGO_1429.
  2-Phospho-D-glycerate <=> Phosphoenolpyruvate. 2-Phospho-D-glycerate <=> Phosphoenolpyruvate + H2O (R00658, EC 4.2.1.11). Catalysed by enolase 1/2/3: eno (SGO_1426).
  2-Phospho-D-glycerate <=> 3-Phospho-D-glycerate (R01518, EC 5.4.2.11). Catalysed by 2,3-bisphosphoglycerate-dependent phosphoglycerate mutase: gpmA (SGO_0704).
  Ammonia <=> Carbamoyl phosphate. ATP + Ammonia + HCO3- <=> ADP + Carbamoyl phosphate + H2O (R00150, EC 2.7.2.2). Catalysed by carbamate kinase: arcC (SGO_1591).
  Ammonia <=> L-Glutamine. L-Glutamine + H2O <=> L-Glutamate + Ammonia (R00256, EC 6.3.5.5). Catalysed by carbamoyl-phosphate synthase large subunit: carB; carbamoyl-phosphate synthase small subunit: carA.
  L-Proline <=> (S)-1-Pyrroline-5-carboxylate. L-Proline + NAD+ <=> (S)-1-Pyrroline-5-carboxylate + NADH + H+ (R01248, EC 1.5.1.2). Catalysed by pyrroline-5-carboxylate reductase: proC (SGO_1099).
  L-Proline <=> (S)-1-Pyrroline-5-carboxylate. L-Proline + NADP+ <=> (S)-1-Pyrroline-5-carboxylate + NADPH + H+ (R01251, EC 1.5.1.2). Catalysed by pyrroline-5-carboxylate reductase: proC.
  ATP + Glycerol <=> ADP + sn-Glycerol 3-phosphate (R00847, EC 2.7.1.30). Catalysed by glycerol kinase: glpK (SGO_0632).
  Links Glycerol and Glycerone. Glycerol + NAD+ <=> Glycerone + NADH + H+ (R01034, EC 1.1.1.6). Catalysed by glycerol dehydrogenase: gldA (SGO_1786).
  CDP-diacylglycerol <=> Phosphatidylserine. CDP-diacylglycerol + L-Serine <=> CMP + Phosphatidylserine (R01800, EC 2.7.8.8). Catalysed by CDP-diacylglycerol---serine O-phosphatidyltransferase: SGO_0937.
  Phosphatidylserine <=> Phosphatidylethanolamine. Phosphatidylserine <=> Phosphatidylethanolamine + CO2 (R02055, EC 4.1.1.65). Catalysed by phosphatidylserine decarboxylase: SGO_0938.
  Phosphatidate <=> CDP-diacylglycerol. CTP + Phosphatidate <=> Diphosphate + CDP-diacylglycerol (R01799, EC 2.7.7.41). Catalysed by phosphatidate cytidylyltransferase: cdsA (SGO_1853).
  Phosphatidate <=> 1-Acyl-sn-glycerol 3-phosphate. Phosphatidate + CoA <=> 1-Acyl-sn-glycerol 3-phosphate + Acyl-CoA (R02241, EC 2.3.1.51). Catalysed by 1-acyl-sn-glycerol-3-phosphate acyltransferase: SGO_1604.
  1,2-Diacyl-sn-glycerol <=> Phosphatidate. ATP + 1,2-Diacyl-sn-glycerol <=> ADP + Phosphatidate (R02240, EC 2.7.1.107). Catalysed by diacylglycerol kinase (ATP): SGO_1389.
  L-Glutamate 5-semialdehyde <=> L-Glutamyl 5-phosphate. L-Glutamate 5-semialdehyde + Orthophosphate + NADP+ <=> L-Glutamyl 5-phosphate + NADPH + H+ (R03313, EC 1.2.1.41). Catalysed by glutamate-5-semialdehyde dehydrogenase: proA (SGO_1098).
  N-Acetyl-L-glutamate 5-semialdehyde <=> N-Acetyl-L-glutamate 5-phosphate. N-Acetyl-L-glutamate 5-semialdehyde + Orthophosphate + NADP+ <=> N-Acetyl-L-glutamate 5-phosphate + NADPH + H+ (R03443, EC 1.2.1.38). Catalysed by N-acetyl-gamma-glutamyl-phosphate reductase: argC (SGO_1569).
  sn-Glycerol 3-phosphate <=> Glycerone phosphate. sn-Glycerol 3-phosphate + NAD+ <=> Glycerone phosphate + NADH + H+ (R00842, EC 1.1.1.94). Catalysed by glycerol-3-phosphate dehydrogenase (NAD(P)+): SGO_0164.
  sn-Glycerol 3-phosphate <=> Glycerone phosphate. sn-Glycerol 3-phosphate + NADP+ <=> Glycerone phosphate + NADPH + H+ (R00844, EC 1.1.1.94). Catalysed by glycerol-3-phosphate dehydrogenase (NAD(P)+): SGO_0164.
  sn-Glycerol 3-phosphate <=> Glycerone phosphate. sn-Glycerol 3-phosphate + Oxygen <=> Glycerone phosphate + Hydrogen peroxide (R00846, EC 1.1.3.21). Catalysed by alpha-glycerophosphate oxidase: SGO_0631.
  sn-Glycerol 3-phosphate <=> 1-Acyl-sn-glycerol 3-phosphate. Acyl phosphate + sn-Glycerol 3-phosphate <=> 1-Acyl-sn-glycerol 3-phosphate + Orthophosphate (R12241, EC 2.3.1.275). Catalysed by acyl phosphate:glycerol-3-phosphate acyltransferase: SGO_1246.
  D-Ribulose 5-phosphate <=> D-Xylulose 5-phosphate (R01529, EC 5.1.3.1). Catalysed by ribulose-phosphate 3-epimerase: rpe (SGO_0198).
  D-Fructose 6-phosphate <=> D-Fructose 1,6-bisphosphate. ATP + D-Fructose 6-phosphate <=> ADP + D-Fructose 1,6-bisphosphate (R00756, EC 2.7.1.11). Catalysed by 6-phosphofructokinase 1: SGO_1340.
  D-Fructose 1,6-bisphosphate <=> Glycerone phosphate + D-Glyceraldehyde 3-phosphate (R01068, EC 4.1.2.13). Catalysed by fructose-bisphosphate aldolase, class II: fba (SGO_1745).
  D-Glyceraldehyde 3-phosphate <=> Glycerone phosphate (R01015, EC 5.3.1.1). Catalysed by triosephosphate isomerase (TIM): tpiA (SGO_0762).
  D-Glyceraldehyde 3-phosphate <=> 3-Phospho-D-glyceroyl phosphate. D-Glyceraldehyde 3-phosphate + Orthophosphate + NAD+ <=> 3-Phospho-D-glyceroyl phosphate + NADH + H+ (R01061, EC 1.2.1.12). Catalysed by glyceraldehyde 3-phosphate dehydrogenase (phosphorylating): gap (SGO_0207).
  D-Ribose 5-phosphate <=> 5-Phospho-alpha-D-ribose 1-diphosphate. ATP + D-Ribose 5-phosphate <=> AMP + 5-Phospho-alpha-D-ribose 1-diphosphate (R01049, EC 2.7.6.1). Catalysed by ribose-phosphate pyrophosphokinase: SGO_1224, SGO_2106.
  D-Ribose 5-phosphate <=> D-Ribulose 5-phosphate (R01056, EC 5.3.1.6). Catalysed by ribose 5-phosphate isomerase A: rpiA (SGO_1265).
  D-Fructose 6-phosphate <=> D-Fructose 1,6-bisphosphate. D-Fructose 1,6-bisphosphate + H2O <=> D-Fructose 6-phosphate + Orthophosphate (R00762, EC 3.1.3.11). Catalysed by fructose-1,6-bisphosphatase III: SGO_0813.
  2-Oxoadipate <=> Glutaryl-CoA. 2-Oxoadipate + CoA + NAD+ <=> Glutaryl-CoA + CO2 + NADH + H+ (R01933, EC 1.2.1.-). Catalysed by dihydrolipoyl dehydrogenase: SGO_1130.
  Indole <=> L-Tryptophan. L-Serine + Indole <=> L-Tryptophan + H2O (R00674, EC 4.2.1.20). Catalysed by tryptophan synthase alpha chain: trpA-1, trpA-2; tryptophan synthase beta chain: trpB-2, trpB-1.
  L-Arginine <=> L-Citrulline. L-Arginine + H2O <=> L-Citrulline + Ammonia (R00552, EC 3.5.3.6). Catalysed by arginine deiminase: arcA (SGO_1593).
  Prephenate <=> 3-(4-Hydroxyphenyl)pyruvate. Prephenate + NAD+ <=> 3-(4-Hydroxyphenyl)pyruvate + CO2 + NADH + H+ (R01728, EC 1.3.1.12). Catalysed by prephenate dehydrogenase: SGO_1371.
  Isocitrate <=> Oxalosuccinate. Isocitrate + NADP+ <=> Oxalosuccinate + NADPH + H+ (R01899, EC 1.1.1.42). Catalysed by isocitrate dehydrogenase: icd (SGO_1611).
  Oxalosuccinate <=> 2-Oxoglutarate. Oxalosuccinate <=> 2-Oxoglutarate + CO2 (R00268, EC 1.1.1.42). Catalysed by isocitrate dehydrogenase: icd.
  D-Glucose 1-phosphate <=> alpha-D-Glucose 6-phosphate (R00959, EC 5.4.2.2). Catalysed by phosphoglucomutase: manB (SGO_1215).
  alpha-D-Glucose 6-phosphate <=> beta-D-Glucose 6-phosphate (R02739, EC 5.3.1.9). Catalysed by glucose-6-phosphate isomerase: pgi (SGO_0154).
  beta-D-Glucose 6-phosphate <=> D-Glucono-1,5-lactone 6-phosphate. beta-D-Glucose 6-phosphate + NADP+ <=> D-Glucono-1,5-lactone 6-phosphate + NADPH + H+ (R02736, EC 1.1.1.363, 1.1.1.49). Catalysed by glucose-6-phosphate 1-dehydrogenase: zwf (SGO_0788).
  D-Glucono-1,5-lactone 6-phosphate <=> 6-Phospho-D-gluconate. D-Glucono-1,5-lactone 6-phosphate + H2O <=> 6-Phospho-D-gluconate (R02035, EC 3.1.1.31). Catalysed by 6-phosphogluconolactonase: SGO_1422.
  6-Phospho-D-gluconate <=> D-Ribulose 5-phosphate. 6-Phospho-D-gluconate + NADP+ <=> D-Ribulose 5-phosphate + CO2 + NADPH + H+ (R01528, EC 1.1.1.44). Catalysed by 6-phosphogluconate dehydrogenase: gnd (SGO_0503).
  6-Phospho-D-gluconate <=> D-Ribulose 5-phosphate. 6-Phospho-D-gluconate + NAD+ <=> D-Ribulose 5-phosphate + CO2 + NADH + H+ (R10221, EC 1.1.1.343). Catalysed by 6-phosphogluconate dehydrogenase: gnd.
  beta-D-Glucose 6-phosphate <=> D-Glucono-1,5-lactone 6-phosphate. beta-D-Glucose 6-phosphate + NAD+ <=> D-Glucono-1,5-lactone 6-phosphate + NADH + H+ (R10907, EC 1.1.1.363). Catalysed by glucose-6-phosphate 1-dehydrogenase: zwf.
  alpha-D-Glucose 6-phosphate <=> beta-D-Fructose 6-phosphate (R02740, EC 5.3.1.9). Catalysed by glucose-6-phosphate isomerase: pgi.
  alpha-D-Glucose 6-phosphate <=> D-Fructose 6-phosphate (R13199, EC 5.3.1.9). Catalysed by glucose-6-phosphate isomerase: pgi.
  D-Glucose 1-phosphate <=> D-Glucose 6-phosphate (R08639, EC 5.4.2.2). Catalysed by phosphoglucomutase: manB.
  D-Glucose 6-phosphate <=> D-Glucose. ATP + D-Glucose <=> ADP + D-Glucose 6-phosphate (R00299, EC 2.7.1.2). Catalysed by glucokinase: glcK (SGO_1144).
  D-Glucose 6-phosphate <=> D-Fructose 6-phosphate (R00771, EC 5.3.1.9). Catalysed by glucose-6-phosphate isomerase: pgi.
  1D-myo-Inositol 3-phosphate <=> myo-Inositol. 1D-myo-Inositol 3-phosphate + H2O <=> myo-Inositol + Orthophosphate (R01187, EC 3.1.3.25). Catalysed by myo-inositol-1(or 4)-monophosphatase: app (SGO_1053).
  Starch <=> D-Glucose 1-phosphate. Starch + Orthophosphate <=> Amylose + D-Glucose 1-phosphate (R02111, EC 2.4.1.1). Catalysed by glycogen phosphorylase: glgP-2 (SGO_0106), glgP-1 (SGO_1550); 4-alpha-glucanotransferase: malQ (SGO_0105); pullulanase: pulA-2 (SGO_0099), pulA-1 (SGO_1388).
  Starch <=> Maltose + Dextrin. Starch <=> Dextrin + Maltose (R02112, EC 3.2.1.1, 3.2.1.133). Catalysed by alpha-amylase: SGO_1075; cyclomaltodextrinase / maltogenic alpha-amylase / neopullulanase: SGO_1351.
  Maltodextrin <=> Maltose. Maltodextrin + H2O <=> Maltose (R11262, EC 3.2.1.1, 3.2.1.133). Catalysed by alpha-amylase: SGO_1075; cyclomaltodextrinase / maltogenic alpha-amylase / neopullulanase: SGO_1351.
  L-Homoserine <=> O-Succinyl-L-homoserine. Succinyl-CoA + L-Homoserine <=> CoA + O-Succinyl-L-homoserine (R01777, EC 2.3.1.46). Catalysed by homoserine O-succinyltransferase/O-acetyltransferase: metA (SGO_1002).
  O-Succinyl-L-homoserine <=> Succinate + L-Cystathionine. O-Succinyl-L-homoserine + L-Cysteine <=> L-Cystathionine + Succinate (R03260, EC 2.5.1.48). Catalysed by cystathionine gamma-synthase: SGO_1636.
  L-Threonine <=> 2-Oxobutanoate. L-Threonine <=> 2-Oxobutanoate + Ammonia (R00996, EC 4.3.1.19). Catalysed by threonine dehydratase: ilvA.
  Fe-coproporphyrin III <=> Coproporphyrin III. Fe-coproporphyrin III + 2 H+ <=> Coproporphyrin III + Fe2+ (R11329, EC 4.99.1.9). Catalysed by protoporphyrin/coproporphyrin ferrochelatase: hemH.
  AMP <=> ADP. ATP + AMP <=> 2 ADP (R00127, EC 2.7.4.3). Catalysed by adenylate kinase: adk (SGO_1964).
  IMP <=> 1-(5'-Phosphoribosyl)-5-formamido-4-imidazolecarboxamide. IMP + H2O <=> 1-(5'-Phosphoribosyl)-5-formamido-4-imidazolecarboxamide (R01127, EC 3.5.4.10). Catalysed by phosphoribosylaminoimidazolecarboxamide formyltransferase / IMP cyclohydrolase: purH (SGO_0040).
  IMP <=> Xanthosine 5'-phosphate. IMP + NAD+ + H2O <=> Xanthosine 5'-phosphate + NADH + H+ (R01130, EC 1.1.1.205). Catalysed by IMP dehydrogenase: SGO_0008.
  Xanthosine 5'-phosphate <=> Xanthine. Xanthosine 5'-phosphate + Diphosphate <=> Xanthine + 5-Phospho-alpha-D-ribose 1-diphosphate (R02142, EC 2.4.2.22, 2.4.2.8). Catalysed by hypoxanthine phosphoribosyltransferase: hpt (SGO_2134); xanthine phosphoribosyltransferase: xpt (SGO_1158).
  Xanthosine <=> Xanthine. Xanthosine + Orthophosphate <=> Xanthine + alpha-D-Ribose 1-phosphate (R02297, EC 2.4.2.1). Catalysed by purine-nucleoside phosphorylase: SGO_1263; purine-nucleoside phosphorylase: deoD (SGO_1260).
  L-Asparagine <=> L-Aspartate. L-Asparagine + H2O <=> L-Aspartate + Ammonia (R00485, EC 3.5.1.1). Catalysed by L-asparaginase: ansB (SGO_0425).
  (S)-Lactate <=> Pyruvate. (S)-Lactate + NAD+ <=> Pyruvate + NADH + H+ (R00703, EC 1.1.1.27). Catalysed by L-lactate dehydrogenase: SGO_1232, SGO_1369.
  Ethanol <=> Acetaldehyde. Ethanol + NAD+ <=> Acetaldehyde + NADH + H+ (R00754, EC 1.1.1.1). Catalysed by acetaldehyde dehydrogenase / alcohol dehydrogenase: acdH (SGO_0113); alcohol dehydrogenase, propanol-preferring: adhA (SGO_0565).
  5-Phosphoribosylamine <=> 5-Phospho-alpha-D-ribose 1-diphosphate. 5-Phosphoribosylamine + Diphosphate + L-Glutamate <=> L-Glutamine + 5-Phospho-alpha-D-ribose 1-diphosphate + H2O (R01072, EC 2.4.2.14). Catalysed by amidophosphoribosyltransferase: purF (SGO_0036).
  L-Leucine <=> 4-Methyl-2-oxopentanoate. L-Leucine + 2-Oxoglutarate <=> 4-Methyl-2-oxopentanoate + L-Glutamate (R01090, EC 2.6.1.42). Catalysed by branched-chain amino acid aminotransferase: ilvE.
  alpha-D-Glucose <=> beta-D-Glucose (R01602, EC 5.1.3.3). Catalysed by aldose 1-epimerase: galM (SGO_0049).
  beta-D-Glucose <=> beta-D-Glucose 6-phosphate. ATP + beta-D-Glucose <=> ADP + beta-D-Glucose 6-phosphate (R01600, EC 2.7.1.2). Catalysed by glucokinase: glcK.
  Apo-[acyl-carrier protein] <=> Acyl-carrier protein. CoA + Apo-[acyl-carrier protein] <=> Adenosine 3',5'-bisphosphate + Acyl-carrier protein (R01625, EC 2.7.8.7). Catalysed by holo-[acyl-carrier protein] synthase: acpS (SGO_0417).
  alpha-D-Glucose <=> alpha-D-Glucose 6-phosphate. ATP + alpha-D-Glucose <=> ADP + alpha-D-Glucose 6-phosphate (R01786, EC 2.7.1.2). Catalysed by glucokinase: glcK.
  N-Acetylornithine <=> N-Acetyl-L-glutamate 5-semialdehyde. N-Acetylornithine + 2-Oxoglutarate <=> N-Acetyl-L-glutamate 5-semialdehyde + L-Glutamate (R02283, EC 2.6.1.11). Catalysed by acetylornithine/N-succinyldiaminopimelate aminotransferase: argD (SGO_1566).
  N6-Acetyl-LL-2,6-diaminoheptanedioate <=> LL-2,6-Diaminoheptanedioate. N6-Acetyl-LL-2,6-diaminoheptanedioate + H2O <=> Acetate + LL-2,6-Diaminoheptanedioate (R02733, EC 3.5.1.47). Catalysed by N-acetyldiaminopimelate deacetylase: SGO_0159.
  (R,R)-Butane-2,3-diol <=> (R)-Acetoin. (R,R)-Butane-2,3-diol + NAD+ <=> (R)-Acetoin + NADH + H+ (R02946, EC 1.1.1.4). Catalysed by (R,R)-butanediol dehydrogenase / meso-butanediol dehydrogenase / diacetyl reductase: SGO_0440; meso-butanediol dehydrogenase / (S,S)-butanediol dehydrogenase / diacetyl reductase: butA.
  (S,S)-Butane-2,3-diol <=> (S)-Acetoin. (S,S)-Butane-2,3-diol + NAD+ <=> (S)-Acetoin + NADH + H+ (R03707, EC 1.1.1.76). Catalysed by meso-butanediol dehydrogenase / (S,S)-butanediol dehydrogenase / diacetyl reductase: butA.
  5-Phosphoribosylamine <=> 5'-Phosphoribosylglycinamide. ATP + 5-Phosphoribosylamine + Glycine <=> ADP + Orthophosphate + 5'-Phosphoribosylglycinamide (R04144, EC 6.3.4.13). Catalysed by phosphoribosylamine---glycine ligase: purD (SGO_2092).
  5'-Phosphoribosylglycinamide <=> 5'-Phosphoribosyl-N-formylglycinamide. 10-Formyltetrahydrofolate + 5'-Phosphoribosylglycinamide <=> Tetrahydrofolate + 5'-Phosphoribosyl-N-formylglycinamide (R04325, EC 2.1.2.2). Catalysed by phosphoribosylglycinamide formyltransferase 1: purN (SGO_0038).
  5'-Phosphoribosyl-N-formylglycinamide <=> 2-(Formamido)-N1-(5'-phosphoribosyl)acetamidine. ATP + 5'-Phosphoribosyl-N-formylglycinamide + L-Glutamine + H2O <=> ADP + Orthophosphate + 2-(Formamido)-N1-(5'-phosphoribosyl)acetamidine + L-Glutamate (R04463, EC 6.3.5.3). Catalysed by phosphoribosylformylglycinamidine synthase: SGO_0035.
  2-(Formamido)-N1-(5'-phosphoribosyl)acetamidine <=> Aminoimidazole ribotide. ATP + 2-(Formamido)-N1-(5'-phosphoribosyl)acetamidine <=> ADP + Orthophosphate + Aminoimidazole ribotide (R04208, EC 6.3.3.1). Catalysed by phosphoribosylformylglycinamidine cyclo-ligase: purM (SGO_0037).
  Aminoimidazole ribotide <=> 5-Carboxyamino-1-(5-phospho-D-ribosyl)imidazole. ATP + Aminoimidazole ribotide + HCO3- <=> ADP + Orthophosphate + 5-Carboxyamino-1-(5-phospho-D-ribosyl)imidazole (R07404, EC 6.3.4.18). Catalysed by 5-(carboxyamino)imidazole ribonucleotide synthase: purK (SGO_2089).
  5-Carboxyamino-1-(5-phospho-D-ribosyl)imidazole <=> 1-(5-Phospho-D-ribosyl)-5-amino-4-imidazolecarboxylate (R07405, EC 5.4.99.18). Catalysed by 5-(carboxyamino)imidazole ribonucleotide mutase: purE (SGO_2090).
  1-(5-Phospho-D-ribosyl)-5-amino-4-imidazolecarboxylate <=> 1-(5'-Phosphoribosyl)-5-amino-4-(N-succinocarboxamide)-imidazole. ATP + 1-(5-Phospho-D-ribosyl)-5-amino-4-imidazolecarboxylate + L-Aspartate <=> ADP + Orthophosphate + 1-(5'-Phosphoribosyl)-5-amino-4-(N-succinocarboxamide)-imidazole (R04591, EC 6.3.2.6). Catalysed by phosphoribosylaminoimidazole-succinocarboxamide synthase: purC (SGO_0034).
  1-(5'-Phosphoribosyl)-5-amino-4-(N-succinocarboxamide)-imidazole <=> 1-(5'-Phosphoribosyl)-5-amino-4-imidazolecarboxamide. 1-(5'-Phosphoribosyl)-5-amino-4-(N-succinocarboxamide)-imidazole <=> Fumarate + 1-(5'-Phosphoribosyl)-5-amino-4-imidazolecarboxamide (R04559, EC 4.3.2.2). Catalysed by adenylosuccinate lyase: purB (SGO_2085).
  1-(5'-Phosphoribosyl)-5-amino-4-imidazolecarboxamide <=> 1-(5'-Phosphoribosyl)-5-formamido-4-imidazolecarboxamide. 10-Formyltetrahydrofolate + 1-(5'-Phosphoribosyl)-5-amino-4-imidazolecarboxamide <=> Tetrahydrofolate + 1-(5'-Phosphoribosyl)-5-formamido-4-imidazolecarboxamide (R04560, EC 2.1.2.3). Catalysed by phosphoribosylaminoimidazolecarboxamide formyltransferase / IMP cyclohydrolase: purH.
  N6-Acetyl-LL-2,6-diaminoheptanedioate <=> N-Acetyl-L-2-amino-6-oxopimelate. N6-Acetyl-LL-2,6-diaminoheptanedioate + 2-Oxoglutarate <=> N-Acetyl-L-2-amino-6-oxopimelate + L-Glutamate (R04467, EC 2.6.1.-). Catalysed by aminotransferase: aspB (SGO_0030).
  meso-2,3-Butanediol <=> (S)-Acetoin. meso-2,3-Butanediol + NAD+ <=> (S)-Acetoin + NADH + H+ (R10504, EC 1.1.1.-). Catalysed by (R,R)-butanediol dehydrogenase / meso-butanediol dehydrogenase / diacetyl reductase: SGO_0440.
  meso-2,3-Butanediol <=> (R)-Acetoin. meso-2,3-Butanediol + NAD+ <=> (R)-Acetoin + NADH + H+ (R10505, EC 1.1.1.-). Catalysed by meso-butanediol dehydrogenase / (S,S)-butanediol dehydrogenase / diacetyl reductase: butA.
  Links Sinigrin and Sinigrin-6-phosphate. Sinigrin + Protein N(pi)-phospho-L-histidine <=> Sinigrin-6-phosphate + Protein histidine (R13791, EC 2.7.1.-). Catalysed by beta-glucoside PTS system EIICBA component: SGO_0281.
  UDP-glucose <=> D-Glucose 1-phosphate. UTP + D-Glucose 1-phosphate <=> Diphosphate + UDP-glucose (R00289, EC 2.7.7.9). Catalysed by UTP--glucose-1-phosphate uridylyltransferase: galU (SGO_0163).
  D-Fructose <=> D-Fructose 6-phosphate. ATP + D-Fructose <=> ADP + D-Fructose 6-phosphate (R00760, EC 2.7.1.4). Catalysed by fructokinase: scrK (SGO_1755).
  Sucrose <=> D-Fructose. Sucrose + H2O <=> D-Fructose + D-Glucose (R00801, EC 3.2.1.26). Catalysed by beta-fructofuranosidase: SGO_1302, SGO_1858.
  Enzyme N6-(dihydrolipoyl)lysine + NAD+ <=> Enzyme N6-(lipoyl)lysine + NADH + H+ (R07618, EC 1.8.1.4). Catalysed by dihydrolipoyl dehydrogenase: SGO_1130.
  Sinigrin-6-phosphate + H2O <=> Allyl isothiocyanate + Sulfate + D-Glucose 6-phosphate (R13792, EC 3.2.1.86). Catalysed by 6-phospho-beta-glucosidase: pbg (SGO_0285), SGO_0297, SGO_1582, SGO_1759.

Other genes on the map:
  ppdK (SGO_0810): pyruvate, phosphate dikinase [K01006; EC 2.7.9.1]
  plsX (SGO_0032): fatty acid/phospholipid synthesis protein PlsX [K03621; EC 2.3.1.274]

Modules complete in this genome:
  Valine/isoleucine biosynthesis, pyruvate => valine / 2-oxobutanoate => isoleucine (M00019)
  Cysteine biosynthesis, serine => cysteine (M00021)
  Tryptophan biosynthesis, chorismate => tryptophan (M00023)
  C10-C20 isoprenoid biosynthesis, bacteria (M00364)
  Histidine biosynthesis, PRPP => histidine (M00026)
  Threonine biosynthesis, aspartate => homoserine => threonine (M00018)
  Leucine biosynthesis, 2-oxoisovalerate => 2-oxoisocaproate (M00432)
  dTDP-L-Rha biosynthesis, Glc-1P => dTDP-L-Rha (M00793)
